AGORA2 Enterococcus faecalis CH188: Glutathione metabolism
Organism: Enterococcus faecalis CH188
6 reactions and 7 genes.

1. Alanyl Aminopeptidase (Cys-Gly) (AMPTASECG), EC 3.4.11.1, 3.4.11.2, 3.4.11.23, 3.4.13.-, 3.4.13.18
   L-cysteinylglycine + H2O => L-cysteine + Glycine  (cytosol)
   Genes: EFNG_RS14530 or EFNG_RS09055

2. Gamma-Glutamylcysteine Synthetase (GLUCYS), EC 6.3.2.2
   ATP + L-cysteine + L-glutamate => ADP + gamma-L-Glutamyl-L-cysteine + H+ + phosphate  (cytosol)
   Genes: EFNG_RS18895

3. Glutathione Synthetase (GTHS), EC 6.3.2.3
   ATP + gamma-L-Glutamyl-L-cysteine + Glycine => ADP + Reduced glutathione + H+ + phosphate  (cytosol)
   Genes: EFNG_RS18895

4. glutathione:NADP+ oxidoreductase (CoA-acylating) (GLTNOR)
   CoA + Reduced glutathione + NADP+ <=> CoA-glutathione + NADPH  (cytosol)
   Genes: WP_002380907.1 or EFNG_RS18430

5. glutathione disulfide reductase (GTHRD), EC 1.8.1.7
   2 Reduced glutathione + NADP+ <=> Oxidized glutathione + H+ + NADPH  (cytosol)
   Genes: EFNG_RS19665

6. trypanothione:hydroperoxide oxidoreductase (TPTHOR)
   N1,N8-Bis(glutathionyl)spermidine + Hydroperoxide <=> H2O + ROH + Trypanothione disulfide  (cytosol)
   Genes: WP_002386234.1